Fatty acid degradation in Saccharomyces cerevisiae S288C (part 2 of 2)
Subsystem of ecYeastGEM_HiT (SysBioChalmers/workshops), a genome-scale metabolic model of Saccharomyces cerevisiae S288C. It holds 190 reactions and 19 genes.

- 2 acetyl-CoA + 3.0864e-07 prot_P41338 => acetoacetyl-CoA + CoA in the cytoplasm. acetyl-CoA C-acetyltransferase (No1), encoded by ERG10.
- acetoacetyl-CoA + CoA + 5.5556e-11 prot_P41338 => 2 acetyl-CoA in the cytoplasm. acetyl-CoA C-acetyltransferase (reversible) (No1), encoded by ERG10.
- 2 acetyl-CoA [mitochondrion] + 3.0864e-07 prot_P41338 [cytoplasm] => acetoacetyl-CoA [mitochondrion] + CoA [mitochondrion]. acetyl-CoA C-acetyltransferase (No1), encoded by ERG10.
- acetoacetyl-CoA [mitochondrion] + CoA [mitochondrion] + 5.5556e-11 prot_P41338 [cytoplasm] => 2 acetyl-CoA [mitochondrion]. acetyl-CoA C-acetyltransferase (reversible) (No1), encoded by ERG10.
- ethanol + NAD + 1.9425e-06 prot_P00331 => acetaldehyde + H+ + NADH in the cytoplasm. alcohol dehydrogenase (ethanol to acetaldehyde) (No1), encoded by ADH2.
- acetaldehyde + H+ + NADH => pmet_r_2115 in the cytoplasm. alcohol dehydrogenase, (acetaldehyde to ethanol) (arm), encoded by ADH5 or ADH1.
- 9.8155e-07 prot_P38113 + pmet_r_2115 => ethanol + NAD in the cytoplasm. alcohol dehydrogenase, (acetaldehyde to ethanol) (No1), encoded by ADH5.
- 3.0864e-07 prot_P00330 + pmet_r_2115 => ethanol + NAD in the cytoplasm. alcohol dehydrogenase, (acetaldehyde to ethanol) (No2), encoded by ADH1.
- CoA [endoplasmic reticulum membrane] + ATP [endoplasmic reticulum membrane] + laurate [endoplasmic reticulum membrane] + 0.0095785 prot_P30624 [cytoplasm] => lauroyl-CoA [endoplasmic reticulum membrane] + AMP [endoplasmic reticulum membrane] + diphosphate [endoplasmic reticulum membrane]. fatty-acid--CoA ligase (dodecanoate), ER membrane (No1), encoded by FAA1.
- lauroyl-CoA [endoplasmic reticulum membrane] + AMP [endoplasmic reticulum membrane] + diphosphate [endoplasmic reticulum membrane] + 0.00079271 prot_P30624 [cytoplasm] => CoA [endoplasmic reticulum membrane] + ATP [endoplasmic reticulum membrane] + laurate [endoplasmic reticulum membrane]. fatty-acid--CoA ligase (dodecanoate), ER membrane (reversible) (No1), encoded by FAA1.
- CoA + ATP + myristate => pmet_r_2195 in the endoplasmic reticulum membrane. fatty-acid--CoA ligase (tetradecanoate), ER membrane (arm), encoded by FAA4 or FAA1.
- pmet_r_2195 [endoplasmic reticulum membrane] + 0.0095785 prot_P47912 [cytoplasm] => myristoyl-CoA [endoplasmic reticulum membrane] + AMP [endoplasmic reticulum membrane] + diphosphate [endoplasmic reticulum membrane]. fatty-acid--CoA ligase (tetradecanoate), ER membrane (No1), encoded by FAA4.
- myristoyl-CoA + AMP + diphosphate => pmet_r_2195_REV in the endoplasmic reticulum membrane. fatty-acid--CoA ligase (tetradecanoate), ER membrane (reversible) (arm), encoded by FAA4 or FAA1.
- 0.00079271 prot_P47912 [cytoplasm] + pmet_r_2195_REV [endoplasmic reticulum membrane] => CoA [endoplasmic reticulum membrane] + ATP [endoplasmic reticulum membrane] + myristate [endoplasmic reticulum membrane]. fatty-acid--CoA ligase (tetradecanoate), ER membrane (reversible) (No1), encoded by FAA4.
- 0.00079271 prot_P30624 [cytoplasm] + pmet_r_2195_REV [endoplasmic reticulum membrane] => CoA [endoplasmic reticulum membrane] + ATP [endoplasmic reticulum membrane] + myristate [endoplasmic reticulum membrane]. fatty-acid--CoA ligase (tetradecanoate), ER membrane (reversible) (No2), encoded by FAA1.
- 0.0095785 prot_P30624 [cytoplasm] + pmet_r_2195 [endoplasmic reticulum membrane] => myristoyl-CoA [endoplasmic reticulum membrane] + AMP [endoplasmic reticulum membrane] + diphosphate [endoplasmic reticulum membrane]. fatty-acid--CoA ligase (tetradecanoate), ER membrane (No2), encoded by FAA1.
- CoA + ATP + palmitate => pmet_r_2196 in the endoplasmic reticulum membrane. fatty-acid--CoA ligase (hexadecanoate), ER membrane (arm), encoded by FAA4 or FAA1.
- 0.0095785 prot_P47912 [cytoplasm] + pmet_r_2196 [endoplasmic reticulum membrane] => palmitoyl-CoA [endoplasmic reticulum membrane] + AMP [endoplasmic reticulum membrane] + diphosphate [endoplasmic reticulum membrane]. fatty-acid--CoA ligase (hexadecanoate), ER membrane (No1), encoded by FAA4.
- palmitoyl-CoA + AMP + diphosphate => pmet_r_2196_REV in the endoplasmic reticulum membrane. fatty-acid--CoA ligase (hexadecanoate), ER membrane (reversible) (arm), encoded by FAA4 or FAA1.
- 0.00079271 prot_P47912 [cytoplasm] + pmet_r_2196_REV [endoplasmic reticulum membrane] => CoA [endoplasmic reticulum membrane] + ATP [endoplasmic reticulum membrane] + palmitate [endoplasmic reticulum membrane]. fatty-acid--CoA ligase (hexadecanoate), ER membrane (reversible) (No1), encoded by FAA4.
- 0.00079271 prot_P30624 [cytoplasm] + pmet_r_2196_REV [endoplasmic reticulum membrane] => CoA [endoplasmic reticulum membrane] + ATP [endoplasmic reticulum membrane] + palmitate [endoplasmic reticulum membrane]. fatty-acid--CoA ligase (hexadecanoate), ER membrane (reversible) (No2), encoded by FAA1.
- 0.0095785 prot_P30624 [cytoplasm] + pmet_r_2196 [endoplasmic reticulum membrane] => palmitoyl-CoA [endoplasmic reticulum membrane] + AMP [endoplasmic reticulum membrane] + diphosphate [endoplasmic reticulum membrane]. fatty-acid--CoA ligase (hexadecanoate), ER membrane (No2), encoded by FAA1.
- CoA + ATP + palmitoleate => pmet_r_2197 in the endoplasmic reticulum membrane. fatty-acid--CoA ligase (hexadecenoate), ER membrane (arm), encoded by FAA4 or FAA1.
- 0.0095785 prot_P47912 [cytoplasm] + pmet_r_2197 [endoplasmic reticulum membrane] => palmitoleoyl-CoA(4-) [endoplasmic reticulum membrane] + AMP [endoplasmic reticulum membrane] + diphosphate [endoplasmic reticulum membrane]. fatty-acid--CoA ligase (hexadecenoate), ER membrane (No1), encoded by FAA4.
- palmitoleoyl-CoA(4-) + AMP + diphosphate => pmet_r_2197_REV in the endoplasmic reticulum membrane. fatty-acid--CoA ligase (hexadecenoate), ER membrane (reversible) (arm), encoded by FAA4 or FAA1.
- 0.00079271 prot_P47912 [cytoplasm] + pmet_r_2197_REV [endoplasmic reticulum membrane] => CoA [endoplasmic reticulum membrane] + ATP [endoplasmic reticulum membrane] + palmitoleate [endoplasmic reticulum membrane]. fatty-acid--CoA ligase (hexadecenoate), ER membrane (reversible) (No1), encoded by FAA4.
- 0.00079271 prot_P30624 [cytoplasm] + pmet_r_2197_REV [endoplasmic reticulum membrane] => CoA [endoplasmic reticulum membrane] + ATP [endoplasmic reticulum membrane] + palmitoleate [endoplasmic reticulum membrane]. fatty-acid--CoA ligase (hexadecenoate), ER membrane (reversible) (No2), encoded by FAA1.
- 0.0095785 prot_P30624 [cytoplasm] + pmet_r_2197 [endoplasmic reticulum membrane] => palmitoleoyl-CoA(4-) [endoplasmic reticulum membrane] + AMP [endoplasmic reticulum membrane] + diphosphate [endoplasmic reticulum membrane]. fatty-acid--CoA ligase (hexadecenoate), ER membrane (No2), encoded by FAA1.
- CoA + ATP + stearate => pmet_r_2198 in the endoplasmic reticulum membrane. fatty-acid--CoA ligase (octadecanoate), ER membrane (arm), encoded by FAA4 or FAA1.
- 0.0095785 prot_P47912 [cytoplasm] + pmet_r_2198 [endoplasmic reticulum membrane] => stearoyl-CoA [endoplasmic reticulum membrane] + AMP [endoplasmic reticulum membrane] + diphosphate [endoplasmic reticulum membrane]. fatty-acid--CoA ligase (octadecanoate), ER membrane (No1), encoded by FAA4.
- stearoyl-CoA + AMP + diphosphate => pmet_r_2198_REV in the endoplasmic reticulum membrane. fatty-acid--CoA ligase (octadecanoate), ER membrane (reversible) (arm), encoded by FAA4 or FAA1.
- 0.00079271 prot_P47912 [cytoplasm] + pmet_r_2198_REV [endoplasmic reticulum membrane] => CoA [endoplasmic reticulum membrane] + ATP [endoplasmic reticulum membrane] + stearate [endoplasmic reticulum membrane]. fatty-acid--CoA ligase (octadecanoate), ER membrane (reversible) (No1), encoded by FAA4.
- 0.00079271 prot_P30624 [cytoplasm] + pmet_r_2198_REV [endoplasmic reticulum membrane] => CoA [endoplasmic reticulum membrane] + ATP [endoplasmic reticulum membrane] + stearate [endoplasmic reticulum membrane]. fatty-acid--CoA ligase (octadecanoate), ER membrane (reversible) (No2), encoded by FAA1.
- 0.0095785 prot_P30624 [cytoplasm] + pmet_r_2198 [endoplasmic reticulum membrane] => stearoyl-CoA [endoplasmic reticulum membrane] + AMP [endoplasmic reticulum membrane] + diphosphate [endoplasmic reticulum membrane]. fatty-acid--CoA ligase (octadecanoate), ER membrane (No2), encoded by FAA1.
- CoA + ATP + oleate => pmet_r_2199 in the endoplasmic reticulum membrane. fatty-acid--CoA ligase (octadecenoate), ER membrane (arm), encoded by FAA4 or FAA1.
- 0.0095785 prot_P47912 [cytoplasm] + pmet_r_2199 [endoplasmic reticulum membrane] => oleoyl-CoA [endoplasmic reticulum membrane] + AMP [endoplasmic reticulum membrane] + diphosphate [endoplasmic reticulum membrane]. fatty-acid--CoA ligase (octadecenoate), ER membrane (No1), encoded by FAA4.
- oleoyl-CoA + AMP + diphosphate => pmet_r_2199_REV in the endoplasmic reticulum membrane. fatty-acid--CoA ligase (octadecenoate), ER membrane (reversible) (arm), encoded by FAA4 or FAA1.
- 0.00079271 prot_P47912 [cytoplasm] + pmet_r_2199_REV [endoplasmic reticulum membrane] => CoA [endoplasmic reticulum membrane] + ATP [endoplasmic reticulum membrane] + oleate [endoplasmic reticulum membrane]. fatty-acid--CoA ligase (octadecenoate), ER membrane (reversible) (No1), encoded by FAA4.
- 0.00079271 prot_P30624 [cytoplasm] + pmet_r_2199_REV [endoplasmic reticulum membrane] => CoA [endoplasmic reticulum membrane] + ATP [endoplasmic reticulum membrane] + oleate [endoplasmic reticulum membrane]. fatty-acid--CoA ligase (octadecenoate), ER membrane (reversible) (No2), encoded by FAA1.
- 0.0095785 prot_P30624 [cytoplasm] + pmet_r_2199 [endoplasmic reticulum membrane] => oleoyl-CoA [endoplasmic reticulum membrane] + AMP [endoplasmic reticulum membrane] + diphosphate [endoplasmic reticulum membrane]. fatty-acid--CoA ligase (octadecenoate), ER membrane (No2), encoded by FAA1.
- CoA [lipid particle] + ATP [lipid particle] + laurate [lipid particle] + 0.0095785 prot_P30624 [cytoplasm] => diphosphate [lipid particle] + AMP [lipid particle] + lauroyl-CoA [lipid particle]. fatty-acid--CoA ligase (dodecanoate), lipid particle (No1), encoded by FAA1.
- diphosphate [lipid particle] + AMP [lipid particle] + lauroyl-CoA [lipid particle] + 0.00079271 prot_P30624 [cytoplasm] => CoA [lipid particle] + ATP [lipid particle] + laurate [lipid particle]. fatty-acid--CoA ligase (dodecanoate), lipid particle (reversible) (No1), encoded by FAA1.
- CoA + ATP + myristate => pmet_r_2201 in the lipid particle. fatty-acid--CoA ligase (tetradecanoate), lipid particle (arm), encoded by FAA4 or FAA1.
- 0.0095785 prot_P47912 [cytoplasm] + pmet_r_2201 [lipid particle] => diphosphate [lipid particle] + AMP [lipid particle] + myristoyl-CoA [lipid particle]. fatty-acid--CoA ligase (tetradecanoate), lipid particle (No1), encoded by FAA4.
- diphosphate + AMP + myristoyl-CoA => pmet_r_2201_REV in the lipid particle. fatty-acid--CoA ligase (tetradecanoate), lipid particle (reversible) (arm), encoded by FAA4 or FAA1.
- 0.00079271 prot_P47912 [cytoplasm] + pmet_r_2201_REV [lipid particle] => CoA [lipid particle] + ATP [lipid particle] + myristate [lipid particle]. fatty-acid--CoA ligase (tetradecanoate), lipid particle (reversible) (No1), encoded by FAA4.
- 0.00079271 prot_P30624 [cytoplasm] + pmet_r_2201_REV [lipid particle] => CoA [lipid particle] + ATP [lipid particle] + myristate [lipid particle]. fatty-acid--CoA ligase (tetradecanoate), lipid particle (reversible) (No2), encoded by FAA1.
- 0.0095785 prot_P30624 [cytoplasm] + pmet_r_2201 [lipid particle] => diphosphate [lipid particle] + AMP [lipid particle] + myristoyl-CoA [lipid particle]. fatty-acid--CoA ligase (tetradecanoate), lipid particle (No2), encoded by FAA1.
- CoA + ATP + palmitate => pmet_r_2202 in the lipid particle. fatty-acid--CoA ligase (hexadecanoate), lipid particle (arm), encoded by FAA4 or FAA1.
- 0.0095785 prot_P47912 [cytoplasm] + pmet_r_2202 [lipid particle] => diphosphate [lipid particle] + AMP [lipid particle] + palmitoyl-CoA [lipid particle]. fatty-acid--CoA ligase (hexadecanoate), lipid particle (No1), encoded by FAA4.
- diphosphate + AMP + palmitoyl-CoA => pmet_r_2202_REV in the lipid particle. fatty-acid--CoA ligase (hexadecanoate), lipid particle (reversible) (arm), encoded by FAA4 or FAA1.
- 0.00079271 prot_P47912 [cytoplasm] + pmet_r_2202_REV [lipid particle] => CoA [lipid particle] + ATP [lipid particle] + palmitate [lipid particle]. fatty-acid--CoA ligase (hexadecanoate), lipid particle (reversible) (No1), encoded by FAA4.
- 0.00079271 prot_P30624 [cytoplasm] + pmet_r_2202_REV [lipid particle] => CoA [lipid particle] + ATP [lipid particle] + palmitate [lipid particle]. fatty-acid--CoA ligase (hexadecanoate), lipid particle (reversible) (No2), encoded by FAA1.
- 0.0095785 prot_P30624 [cytoplasm] + pmet_r_2202 [lipid particle] => diphosphate [lipid particle] + AMP [lipid particle] + palmitoyl-CoA [lipid particle]. fatty-acid--CoA ligase (hexadecanoate), lipid particle (No2), encoded by FAA1.
- CoA + ATP + palmitoleate => pmet_r_2203 in the lipid particle. fatty-acid--CoA ligase (hexadecenoate), lipid particle (arm), encoded by FAA4 or FAA1.
- 0.0095785 prot_P47912 [cytoplasm] + pmet_r_2203 [lipid particle] => diphosphate [lipid particle] + AMP [lipid particle] + palmitoleoyl-CoA(4-) [lipid particle]. fatty-acid--CoA ligase (hexadecenoate), lipid particle (No1), encoded by FAA4.
- diphosphate + AMP + palmitoleoyl-CoA(4-) => pmet_r_2203_REV in the lipid particle. fatty-acid--CoA ligase (hexadecenoate), lipid particle (reversible) (arm), encoded by FAA4 or FAA1.
- 0.00079271 prot_P47912 [cytoplasm] + pmet_r_2203_REV [lipid particle] => CoA [lipid particle] + ATP [lipid particle] + palmitoleate [lipid particle]. fatty-acid--CoA ligase (hexadecenoate), lipid particle (reversible) (No1), encoded by FAA4.
- 0.00079271 prot_P30624 [cytoplasm] + pmet_r_2203_REV [lipid particle] => CoA [lipid particle] + ATP [lipid particle] + palmitoleate [lipid particle]. fatty-acid--CoA ligase (hexadecenoate), lipid particle (reversible) (No2), encoded by FAA1.
- 0.0095785 prot_P30624 [cytoplasm] + pmet_r_2203 [lipid particle] => diphosphate [lipid particle] + AMP [lipid particle] + palmitoleoyl-CoA(4-) [lipid particle]. fatty-acid--CoA ligase (hexadecenoate), lipid particle (No2), encoded by FAA1.
- CoA + ATP + stearate => pmet_r_2204 in the lipid particle. fatty-acid--CoA ligase (octadecanoate), lipid particle (arm), encoded by FAA4 or FAA1.
- 0.0095785 prot_P47912 [cytoplasm] + pmet_r_2204 [lipid particle] => diphosphate [lipid particle] + AMP [lipid particle] + stearoyl-CoA [lipid particle]. fatty-acid--CoA ligase (octadecanoate), lipid particle (No1), encoded by FAA4.
- diphosphate + AMP + stearoyl-CoA => pmet_r_2204_REV in the lipid particle. fatty-acid--CoA ligase (octadecanoate), lipid particle (reversible) (arm), encoded by FAA4 or FAA1.
- 0.00079271 prot_P47912 [cytoplasm] + pmet_r_2204_REV [lipid particle] => CoA [lipid particle] + ATP [lipid particle] + stearate [lipid particle]. fatty-acid--CoA ligase (octadecanoate), lipid particle (reversible) (No1), encoded by FAA4.
- 0.00079271 prot_P30624 [cytoplasm] + pmet_r_2204_REV [lipid particle] => CoA [lipid particle] + ATP [lipid particle] + stearate [lipid particle]. fatty-acid--CoA ligase (octadecanoate), lipid particle (reversible) (No2), encoded by FAA1.
- 0.0095785 prot_P30624 [cytoplasm] + pmet_r_2204 [lipid particle] => diphosphate [lipid particle] + AMP [lipid particle] + stearoyl-CoA [lipid particle]. fatty-acid--CoA ligase (octadecanoate), lipid particle (No2), encoded by FAA1.
- CoA + ATP + oleate => pmet_r_2205 in the lipid particle. fatty-acid--CoA ligase (octadecenoate), lipid particle (arm), encoded by FAA4 or FAA1.
- 0.0095785 prot_P47912 [cytoplasm] + pmet_r_2205 [lipid particle] => diphosphate [lipid particle] + AMP [lipid particle] + oleoyl-CoA [lipid particle]. fatty-acid--CoA ligase (octadecenoate), lipid particle (No1), encoded by FAA4.
- diphosphate + AMP + oleoyl-CoA => pmet_r_2205_REV in the lipid particle. fatty-acid--CoA ligase (octadecenoate), lipid particle (reversible) (arm), encoded by FAA4 or FAA1.
- 0.00079271 prot_P47912 [cytoplasm] + pmet_r_2205_REV [lipid particle] => CoA [lipid particle] + ATP [lipid particle] + oleate [lipid particle]. fatty-acid--CoA ligase (octadecenoate), lipid particle (reversible) (No1), encoded by FAA4.
- 0.00079271 prot_P30624 [cytoplasm] + pmet_r_2205_REV [lipid particle] => CoA [lipid particle] + ATP [lipid particle] + oleate [lipid particle]. fatty-acid--CoA ligase (octadecenoate), lipid particle (reversible) (No2), encoded by FAA1.
- 0.0095785 prot_P30624 [cytoplasm] + pmet_r_2205 [lipid particle] => diphosphate [lipid particle] + AMP [lipid particle] + oleoyl-CoA [lipid particle]. fatty-acid--CoA ligase (octadecenoate), lipid particle (No2), encoded by FAA1.
- ATP [peroxisome] + CoA [peroxisome] + palmitoleate [peroxisome] + 0.0095785 prot_P39518 [cytoplasm] => AMP [peroxisome] + diphosphate [peroxisome] + palmitoleoyl-CoA(4-) [peroxisome]. fatty-acid--CoA ligase (hexadecenoate), peroxisome (No1), encoded by FAA2.
- oxygen [peroxisome] + palmitoleoyl-CoA(4-) [peroxisome] + 3.2337e-05 prot_P13711 [cytoplasm] => hydrogen peroxide [peroxisome] + trans-2,cis-9-hexadecadienoyl-CoA [peroxisome]. acyl-CoA oxidase (palmitoleoyl-CoA) (No1), encoded by POX1.
- AMP [peroxisome] + diphosphate [peroxisome] + palmitoleoyl-CoA(4-) [peroxisome] + 0.00079271 prot_P39518 [cytoplasm] => ATP [peroxisome] + CoA [peroxisome] + palmitoleate [peroxisome]. fatty-acid--CoA ligase (hexadecenoate), peroxisome (reversible) (No1), encoded by FAA2.
- ATP [peroxisome] + CoA [peroxisome] + oleate [peroxisome] + 0.0095785 prot_P39518 [cytoplasm] => AMP [peroxisome] + diphosphate [peroxisome] + oleoyl-CoA [peroxisome]. fatty-acid--CoA ligase (octadecenoate), peroxisome (No1), encoded by FAA2.
- oleoyl-CoA [peroxisome] + oxygen [peroxisome] + 3.2337e-05 prot_P13711 [cytoplasm] => hydrogen peroxide [peroxisome] + trans-2,cis-9-octadecadienoyl-CoA [peroxisome]. acyl-CoA oxidase (oleoyl-CoA) (No1), encoded by POX1.
- AMP [peroxisome] + diphosphate [peroxisome] + oleoyl-CoA [peroxisome] + 0.00079271 prot_P39518 [cytoplasm] => ATP [peroxisome] + CoA [peroxisome] + oleate [peroxisome]. fatty-acid--CoA ligase (octadecenoate), peroxisome (reversible) (No1), encoded by FAA2.
- ATP [cell envelope] + CoA [cell envelope] + arachidate [cell envelope] + 0.0095785 prot_P39002 [cytoplasm] => AMP [cell envelope] + diphosphate [cell envelope] + icosanoyl-CoA [cell envelope]. fatty-acid--CoA ligase (arachidate), cell envelope (No1), encoded by FAA3.
- AMP [cell envelope] + diphosphate [cell envelope] + icosanoyl-CoA [cell envelope] + 0.00079271 prot_P39002 [cytoplasm] => ATP [cell envelope] + CoA [cell envelope] + arachidate [cell envelope]. fatty-acid--CoA ligase (arachidate), cell envelope (reversible) (No1), encoded by FAA3.
- ATP [cell envelope] + CoA [cell envelope] + behenate [cell envelope] + 0.0095785 prot_P39002 [cytoplasm] => AMP [cell envelope] + diphosphate [cell envelope] + docosanoyl-CoA [cell envelope]. fatty-acid--CoA ligase (behenate), cell envelope (No1), encoded by FAA3.
- AMP [cell envelope] + diphosphate [cell envelope] + docosanoyl-CoA [cell envelope] + 0.00079271 prot_P39002 [cytoplasm] => ATP [cell envelope] + CoA [cell envelope] + behenate [cell envelope]. fatty-acid--CoA ligase (behenate), cell envelope (reversible) (No1), encoded by FAA3.
- ATP [cell envelope] + CoA [cell envelope] + lignoceric acid [cell envelope] + 0.0095785 prot_P39002 [cytoplasm] => AMP [cell envelope] + diphosphate [cell envelope] + tetracosanoyl-CoA [cell envelope]. fatty-acid--CoA ligase (lignoceric acid), cell envelope (No1), encoded by FAA3.
- AMP [cell envelope] + diphosphate [cell envelope] + tetracosanoyl-CoA [cell envelope] + 0.00079271 prot_P39002 [cytoplasm] => ATP [cell envelope] + CoA [cell envelope] + lignoceric acid [cell envelope]. fatty-acid--CoA ligase (lignoceric acid), cell envelope (reversible) (No1), encoded by FAA3.
- ATP [cell envelope] + CoA [cell envelope] + cerotic acid [cell envelope] + 0.0095785 prot_P39002 [cytoplasm] => AMP [cell envelope] + diphosphate [cell envelope] + hexacosanoyl-CoA [cell envelope]. fatty-acid--CoA ligase (cerotic acid), cell envelope (No1), encoded by FAA3.
- AMP [cell envelope] + diphosphate [cell envelope] + hexacosanoyl-CoA [cell envelope] + 0.00079271 prot_P39002 [cytoplasm] => ATP [cell envelope] + CoA [cell envelope] + cerotic acid [cell envelope]. fatty-acid--CoA ligase (cerotic acid), cell envelope (reversible) (No1), encoded by FAA3.